Glycine and Serine Metabolism in an organism or community that the file does not name
Subsystem of iEC042_1314 (pascalaldo/bigg_models_data), a genome-scale metabolic model of an organism or community that the file does not name. It holds 13 reactions and 13 genes.

reaction | equation | compartment | EC | gene rule | PMID
D-serine dehydrogenase | D-Serine + NADP+ <=> 2-Aminomalonate semialdehyde + NADPH + H+ | cytosol | - | EC042_1671 | -
L-serine dehydrogenase | L-Serine + NADP+ <=> 2-Aminomalonate semialdehyde + NADPH + H+ | cytosol | 1.1.1.276 | EC042_1671 | -
glycerate kinase | (R)-Glycerate + ATP => D-Glycerate 2-phosphate + ADP + H+ | cytosol | 2.7.1.165, 2.7.1.31 | EC042_3414 | -
N-methyltryptophan oxidase | O2 + N-Methyltryptophan + H2O => L-Tryptophan + Formaldehyde + Hydrogen peroxide | cytosol | 1.5.3.2 | EC042_1126 | -
phosphoglycerate dehydrogenase | NAD+ + 3-Phospho-D-glycerate => 3-Phosphohydroxypyruvate + NADH + H+ | cytosol | 1.1.1.95 | EC042_3123 | -
phosphoserine transaminase | 3-Phosphohydroxypyruvate + L-Glutamate => O-Phospho-L-serine + 2-Oxoglutarate | cytosol | 2.6.1.52 | EC042_0997 | -
phosphoserine phosphatase (L-serine) | O-Phospho-L-serine + H2O => Phosphate + L-Serine | cytosol | 3.1.3.3 | EC042_4885 | -
glycine hydroxymethyltransferase, reversible | L-Serine + 5,6,7,8-Tetrahydrofolate <=> 5,10-Methylenetetrahydrofolate + H2O + Glycine | cytosol | 2.1.2.1 | EC042_2755 | -
glycine C-acetyltransferase | Acetyl-CoA + Glycine <=> CoA + L-2-Amino-3-oxobutanoate | cytosol | 2.3.1.29, 2.3.1.37 | EC042_3927 | -
L-serine deaminase | L-Serine => Pyruvate + Ammonium | cytosol | 4.3.1.15, 4.3.1.17, 4.3.1.19 | EC042_2995 or EC042_1979 or EC042_1979 or EC042_4065 | -
phospho-L-serine phosphatase (periplasmic) | H2O + O-Phospho-L-serine => Phosphate + L-Serine | periplasm | 3.1.3.3 | EC042_4424 | -
sarcosine oxidase | O2 + Sarcosine + H2O => Formaldehyde + Hydrogen peroxide + Glycine | cytosol | 1.5.3.1 | EC042_1126 | -
L-threonine dehydrogenase | NAD+ + L-Threonine => L-2-Amino-3-oxobutanoate + NADH + H+ | cytosol | 1.1.1.103 | EC042_3926 | -